valinedegradationI in an organism or community that the file does not name
Subsystem of PlantCoreMetabolism v2.0.0 (cropsinsilico/tissue-specific-FBA-models), a genome-scale metabolic model of an organism or community that the file does not name. It holds 6 reactions.

reaction | equation | compartment | EC | gene rule | PMID
MEPROPCOA_FAD_RXN_m: MEPROPCOA-FAD-RXN:2-methylacyl-CoA dehydrogenase | UBIQUINONE [mitochondrion innermembrane interacting with cristal space] + ISOBUTYRYL-COA [mitochondrion] -> UBIQUINOL [mitochondrion innermembrane interacting with cristal space] + METHACRYL-COA [mitochondrion] | several | 1.3.99.12 | - | -
METHYLACYLYLCOA_HYDROXY_RXN_m: METHYLACYLYLCOA-HYDROXY-RXN:Enoyl-CoA hydratase | H2O + METHACRYL-COA -> CPD-12173 | mitochondrion | 4.2.1.17 | - | -
3_HYDROXYISOBUTYRYL_COA_HYDROLASE_RXN_m: 3-HYDROXYISOBUTYRYL-COA-HYDROLASE-RXN:NIL | H2O + CPD-12173 -> H+ + CO-A + CPD-12175 | mitochondrion | 3.1.2.4 | - | -
3_HYDROXYISOBUTYRATE_DEHYDROGENASE_RXN_m: 3-HYDROXYISOBUTYRATE-DEHYDROGENASE-RXN:NIL | NAD + CPD-12175 -> H+ + NADH + CH3-MALONATE-S-ALD | mitochondrion | 1.1.1.31 | - | -
BRANCHED_CHAINAMINOTRANSFERVAL_RXN_m: BRANCHED-CHAINAMINOTRANSFERVAL-RXN:Branched-chain amino acid aminotransferase | L-Valine + 2-KETOGLUTARATE <-> 2-KETO-ISOVALERATE + L-Glutamate | mitochondrion | 2.6.1.42 | - | -
BRANCHED_CHAINAMINOTRANSFERVAL_RXN_p: BRANCHED-CHAINAMINOTRANSFERVAL-RXN:Branched-chain amino acid aminotransferase | 2-KETOGLUTARATE + L-Valine <-> 2-KETO-ISOVALERATE + L-Glutamate | plastid | 2.6.1.42 | - | -